Pathway: Fatty acid metabolism - Halorubrum sp. 2020YC2
KEGG pathway hazz01212
Organism: Halorubrum sp. 2020YC2 (Prokaryotes > Archaea > Methanobacteriota > Halorubrum)
The steps and any description are KEGG's general ones. This genome's genes are matched to them by orthology.
Class: Pathway map

beta-Oxidation (module M00087, partly present):
1) Palmitoyl-CoA => trans-Hexadec-2-enoyl-CoA. Palmitoyl-CoA + FAD <=> trans-Hexadec-2-enoyl-CoA + FADH2 (R01279, EC 1.3.8.7). Catalysed by acyl-CoA dehydrogenase: KI388_05190.
2) trans-Hexadec-2-enoyl-CoA <=> (S)-3-Hydroxyhexadecanoyl-CoA. Reaction R04738. No gene is listed for this step.
3) (S)-3-Hydroxyhexadecanoyl-CoA <=> 3-Oxopalmitoyl-CoA. Reaction R04737. No gene is listed for this step.
4) 3-Oxopalmitoyl-CoA <=> Tetradecanoyl-CoA + Acetyl-CoA. Tetradecanoyl-CoA + Acetyl-CoA <=> CoA + 3-Oxopalmitoyl-CoA (R03991, EC 2.3.1.16). Catalysed by acetyl-CoA acyltransferase: KI388_07870.
5) Tetradecanoyl-CoA => trans-Tetradec-2-enoyl-CoA. Tetradecanoyl-CoA + FAD <=> trans-Tetradec-2-enoyl-CoA + FADH2 (R03990, EC 1.3.8.7). Catalysed by acyl-CoA dehydrogenase: KI388_05190.
6) trans-Tetradec-2-enoyl-CoA <=> (S)-3-Hydroxytetradecanoyl-CoA. Reaction R04740. No gene is listed for this step.
7) (S)-3-Hydroxytetradecanoyl-CoA <=> 3-Oxotetradecanoyl-CoA. Reaction R04739. No gene is listed for this step.
8) 3-Oxotetradecanoyl-CoA <=> Lauroyl-CoA + Acetyl-CoA. Lauroyl-CoA + Acetyl-CoA <=> CoA + 3-Oxotetradecanoyl-CoA (R03858, EC 2.3.1.16). Catalysed by acetyl-CoA acyltransferase: KI388_07870.
9) Lauroyl-CoA => 2-trans-Dodecenoyl-CoA. Lauroyl-CoA + FAD <=> 2-trans-Dodecenoyl-CoA + FADH2 (R03857, EC 1.3.8.7). Catalysed by acyl-CoA dehydrogenase: KI388_05190.
10) 2-trans-Dodecenoyl-CoA <=> (S)-3-Hydroxydodecanoyl-CoA. Reaction R04170. No gene is listed for this step.
11) (S)-3-Hydroxydodecanoyl-CoA <=> 3-Oxododecanoyl-CoA. Reaction R04741. No gene is listed for this step.
12) 3-Oxododecanoyl-CoA <=> Decanoyl-CoA + Acetyl-CoA. Decanoyl-CoA + Acetyl-CoA <=> CoA + 3-Oxododecanoyl-CoA (R04742, EC 2.3.1.16). Catalysed by acetyl-CoA acyltransferase: KI388_07870.
13) Decanoyl-CoA => trans-Dec-2-enoyl-CoA. Decanoyl-CoA + FAD <=> trans-Dec-2-enoyl-CoA + FADH2 (R04754, EC 1.3.8.7). Catalysed by acyl-CoA dehydrogenase: KI388_05190.
14) trans-Dec-2-enoyl-CoA <=> (S)-Hydroxydecanoyl-CoA. Reaction R04744. No gene is listed for this step.
15) (S)-Hydroxydecanoyl-CoA <=> 3-Oxodecanoyl-CoA. Reaction R04743. No gene is listed for this step.
16) 3-Oxodecanoyl-CoA <=> Octanoyl-CoA + Acetyl-CoA. Octanoyl-CoA + Acetyl-CoA <=> CoA + 3-Oxodecanoyl-CoA (R03778, EC 2.3.1.16). Catalysed by acetyl-CoA acyltransferase: KI388_07870.
17) Octanoyl-CoA => trans-Oct-2-enoyl-CoA. Octanoyl-CoA + FAD <=> trans-Oct-2-enoyl-CoA + FADH2 (R03777, EC 1.3.8.7). Catalysed by acyl-CoA dehydrogenase: KI388_05190.
18) trans-Oct-2-enoyl-CoA <=> (S)-3-Hydroxyoctanoyl-CoA. Reaction R04746. No gene is listed for this step.
19) (S)-3-Hydroxyoctanoyl-CoA <=> 3-Oxooctanoyl-CoA. Reaction R04745. No gene is listed for this step.
20) 3-Oxooctanoyl-CoA <=> Hexanoyl-CoA + Acetyl-CoA. Hexanoyl-CoA + Acetyl-CoA <=> CoA + 3-Oxooctanoyl-CoA (R04747, EC 2.3.1.16). Catalysed by acetyl-CoA acyltransferase: KI388_07870.
21) Hexanoyl-CoA => trans-Hex-2-enoyl-CoA. Hexanoyl-CoA + FAD <=> trans-Hex-2-enoyl-CoA + FADH2 (R04751, EC 1.3.8.7). Catalysed by acyl-CoA dehydrogenase: KI388_05190.
22) trans-Hex-2-enoyl-CoA <=> (S)-Hydroxyhexanoyl-CoA. Reaction R04749. No gene is listed for this step.
23) (S)-Hydroxyhexanoyl-CoA <=> 3-Oxohexanoyl-CoA. Reaction R04748. No gene is listed for this step.
24) 3-Oxohexanoyl-CoA <=> Butanoyl-CoA + Acetyl-CoA. Acetyl-CoA + Butanoyl-CoA <=> CoA + 3-Oxohexanoyl-CoA (R01177, EC 2.3.1.16, 2.3.1.9). Catalysed by acetyl-CoA C-acetyltransferase: KI388_01770, KI388_04995; acetyl-CoA acyltransferase: KI388_07870.
25) Butanoyl-CoA <=> Crotonoyl-CoA. Butanoyl-CoA + FAD <=> FADH2 + Crotonoyl-CoA (R01175, EC 1.3.8.7). Catalysed by acyl-CoA dehydrogenase: KI388_05190.
26) Crotonoyl-CoA <=> (S)-3-Hydroxybutanoyl-CoA. Reaction R03026. No gene is listed for this step.
27) (S)-3-Hydroxybutanoyl-CoA <=> Acetoacetyl-CoA. Reaction R01975. No gene is listed for this step.
28) Acetoacetyl-CoA <=> Acetyl-CoA. 2 Acetyl-CoA <=> CoA + Acetoacetyl-CoA (R00238, EC 2.3.1.16, 2.3.1.9). Catalysed by acetyl-CoA C-acetyltransferase: KI388_01770, KI388_04995; acetyl-CoA acyltransferase: KI388_07870.

Further reactions:
* Acetoacetyl-[acp] => (3R)-3-Hydroxybutanoyl-[acyl-carrier protein]. (3R)-3-Hydroxybutanoyl-[acyl-carrier protein] + NADP+ <=> Acetoacetyl-[acp] + NADPH + H+ (R04533, EC 1.1.1.100). Catalysed by 3-oxoacyl-[acyl-carrier protein] reductase: KI388_06560.
* 3-Oxohexanoyl-[acp] => (3R)-3-Hydroxyhexanoyl-[acyl-carrier protein]. (3R)-3-Hydroxyhexanoyl-[acyl-carrier protein] + NADP+ <=> 3-Oxohexanoyl-[acp] + NADPH + H+ (R04953, EC 1.1.1.100). Catalysed by 3-oxoacyl-[acyl-carrier protein] reductase: KI388_06560.
* 3-Oxooctanoyl-[acp] => (3R)-3-Hydroxyoctanoyl-[acyl-carrier protein]. (3R)-3-Hydroxyoctanoyl-[acyl-carrier protein] + NADP+ <=> 3-Oxooctanoyl-[acp] + NADPH + H+ (R04536, EC 1.1.1.100). Catalysed by 3-oxoacyl-[acyl-carrier protein] reductase: KI388_06560.
* 3-Oxodecanoyl-[acp] => (3R)-3-Hydroxydecanoyl-[acyl-carrier protein]. (3R)-3-Hydroxydecanoyl-[acyl-carrier protein] + NADP+ <=> 3-Oxodecanoyl-[acp] + NADPH (R04534, EC 1.1.1.100). Catalysed by 3-oxoacyl-[acyl-carrier protein] reductase: KI388_06560.
* 3-Oxododecanoyl-[acp] => (3R)-3-Hydroxydodecanoyl-[acyl-carrier protein]. (3R)-3-Hydroxydodecanoyl-[acyl-carrier protein] + NADP+ <=> 3-Oxododecanoyl-[acp] + NADPH + H+ (R04964, EC 1.1.1.100). Catalysed by 3-oxoacyl-[acyl-carrier protein] reductase: KI388_06560.
* 3-Oxotetradecanoyl-[acp] => (3R)-3-Hydroxytetradecanoyl-[acyl-carrier protein]. (3R)-3-Hydroxytetradecanoyl-[acyl-carrier protein] + NADP+ <=> 3-Oxotetradecanoyl-[acp] + NADPH + H+ (R04566, EC 1.1.1.100). Catalysed by 3-oxoacyl-[acyl-carrier protein] reductase: KI388_06560.
* 3-Oxohexadecanoyl-[acp] => (3R)-3-Hydroxypalmitoyl-[acyl-carrier protein]. (3R)-3-Hydroxypalmitoyl-[acyl-carrier protein] + NADP+ <=> 3-Oxohexadecanoyl-[acp] + NADPH + H+ (R04543, EC 1.1.1.100). Catalysed by 3-oxoacyl-[acyl-carrier protein] reductase: KI388_06560.
* Acetyl-CoA => Malonyl-CoA. ATP + Acetyl-CoA + HCO3- <=> ADP + Orthophosphate + Malonyl-CoA (R00742, EC 6.4.1.2). Catalysed by acetyl-CoA/propionyl-CoA/long-chain acyl-CoA carboxylase, biotin carboxylase, biotin carboxyl carrier protein: KI388_11870.
* Acetyl-CoA + Malonyl-[acyl-carrier protein] => Acetoacetyl-[acp]. Acetyl-CoA + Malonyl-[acyl-carrier protein] <=> Acetoacetyl-[acp] + CoA + CO2 (R10707, EC 2.3.1.180). Catalysed by 3-oxoacyl-[acyl-carrier-protein] synthase III: KI388_07685.
* Hexadecanoic acid => Palmitoyl-CoA. ATP + Hexadecanoic acid + CoA <=> AMP + Palmitoyl-CoA + Diphosphate (R01280, EC 6.2.1.3). Catalysed by long-chain-fatty-acid---CoA ligase: KI388_05840.
* 3-Oxostearoyl-[acp] => (3R)-3-Hydroxyoctadecanoyl-[acyl-carrier protein]. 3-Oxostearoyl-[acp] + NADPH + H+ <=> (3R)-3-Hydroxyoctadecanoyl-[acyl-carrier protein] + NADP+ (R07763, EC 1.1.1.100). Catalysed by 3-oxoacyl-[acyl-carrier protein] reductase: KI388_06560.

Modules complete in this genome:
* beta-Oxidation, acyl-CoA synthesis (M00086)
